Path2Models BMID000000142691: Atrazine degradation
Organism: Synechococcus sp. (strain ATCC 27167 / PCC 6312)
1 reaction and 3 genes.
The model assigns no subsystems; reactions are grouped by the KEGG pathway of their KEGG reaction, so a group may be only a fragment of its pathway. Arrows are two-way because the pipeline did not curate directions.

reaction | equation | compartment | EC | gene rule | PMID
MNXR5297_i: Urea amidohydrolase | 2 H(+) + urea + H2O <-> CO(2) + 2 NH4(+) | intracellular | 3.5.1.5 | Syn6312_1290 or Syn6312_1876 or Syn6312_2334 | -